Glutamate metabolism in Streptococcus parauberis KRS 02083
Subsystem of AGORA2 Streptococcus parauberis KRS 02083, a genome-scale metabolic model of Streptococcus parauberis KRS 02083, version 2.01. It holds 6 reactions and 6 genes.

reaction | equation | compartment | EC | gene rule | PMID
GLUR: glutamate racemase | D-Glutamate <=> L-glutamate | cytosol | 5.1.1.3 | 1207545.3.527.peg | -
ALATA_L: L-Alanine Transaminase | 2-Oxoglutarate + L-alanine <=> L-glutamate + Pyruvate | cytosol | 2.6.1.2 | 1207545.3.1636.peg | -
G1PT: ATP:L-glutamate 1-phosphotransferase | ATP + L-glutamate + H+ <=> ADP + L-Glutamyl 1-phosphate | cytosol | - | SPJ1_RS07480 or WP_003103991.1 | -
GLNS: Glutamine Synthetase | ATP + L-glutamate + Ammonium => ADP + L-glutamine + H+ + phosphate | cytosol | 6.3.1.2 | 1207545.3.1522_18.peg | -
GLUDy: glutamate dehydrogenase (NADP) | L-glutamate + H2O + NADP+ <=> 2-Oxoglutarate + H+ + NADPH + Ammonium | cytosol | 1.4.1.4 | 1207545.3.58_8.peg | -
P5CD: 1-pyrroline-5-carboxylate dehydrogenase | 1-Pyrroline-5-carboxylate + 2 H2O + NAD+ => L-glutamate + H+ + NADH | cytosol | 1.5.1.12 | - | -

Genes: 1207545.3.1636.peg, SPJ1_RS07480, WP_003103991.1, 1207545.3.1522_18.peg, 1207545.3.58_8.peg, 1207545.3.527.peg